One subsystem of Lactobacillus reuteri strain 105i (Tjmoutinho/Lactobacillus), a genome-scale metabolic model of Limosilactobacillus reuteri: 4 reactions and 4 genes.
The model file names no subsystems; reactions are grouped by the subsystem or pathway that their identifiers have in BiGG, VMH, KEGG or MetaCyc, so a group may be only a fragment of its pathway.

1. beta-Alanyl-N(pai)-methyl-L-histidine hydrolase, EC 3.4.13.20, 3.4.13.5
   H2O + Anserine ⇌ beta-Alanine + 1-Methylhistidine  (cytosol)
   Genes: 1598_._341_._peg_._666

2. N-Formimino-L-glutamate formiminohydrolase, EC 3.5.3.8
   L-Glutamate + Formamide → H2O + N-Formimino-L-glutamate  (cytosol)
   Genes: 1598_._341_._peg_._229

3. 5-Formiminotetrahydrofolate:L-glutamate N-formiminotransferase, EC 2.1.2.5
   L-Glutamate + 5-Formiminotetrahydrofolate ⇌ Tetrahydrofolate + N-Formimino-L-glutamate  (cytosol)
   Genes: 1598_._341_._peg_._2177

4. D-erythro-1-(Imidazol-4-yl)glycerol 3-phosphate hydro-lyase, EC 4.2.1.19
   D-erythro-imidazol-glycerol-phosphate → H2O + imidazole acetol-phosphate  (cytosol)
   Genes: 1598_._341_._peg_._1068

Subsystem: Histidine metabolism